Naphthalene degradation - Listeria monocytogenes J0161
KEGG pathway lmj00626
Organism: Listeria monocytogenes J0161 (Prokaryotes > Bacteria > Bacilli > Listeria)
Derived from the reference map by orthology, which does not show that the pathway is active here.
Class: Metabolism > Xenobiotics biodegradation and metabolism

## Reactions
  1-Hydroxymethylnaphthalene => 1-Naphthaldehyde. 1-Hydroxymethylnaphthalene + NAD+ <=> 1-Naphthaldehyde + NADH + H+ (R06917, EC 1.1.1.1). Catalysed by acetaldehyde dehydrogenase / alcohol dehydrogenase: LMOG_00053.
  (2-Naphthyl)methanol => 2-Naphthaldehyde. (2-Naphthyl)methanol + NAD+ <=> 2-Naphthaldehyde + NADH + H+ (R06927, EC 1.1.1.1). Catalysed by acetaldehyde dehydrogenase / alcohol dehydrogenase: LMOG_00053.
